iCN718 strain model 470.1867: Nucleotide sugars metabolism
Organism: Acinetobacter baumannii strain 470.1867
5 reactions and 1 gene.

1. Glucose-1-phosphate thymidylyltransferase (G1PTT), EC 2.7.7.24
   DTTP C10H13N2O14P3 + D-Glucose 1-phosphate + H+ -> DTDPglucose + Diphosphate  (cytosol)

2. DTDPglucose 4,6-dehydratase (TDPGDH), EC 4.2.1.46
   DTDPglucose -> DTDP-4-dehydro-6-deoxy-D-glucose + H2O  (cytosol)

3. DTDP-4-dehydrorhamnose 3,5-epimerase (TDPDRE), EC 5.1.3.13
   DTDP-4-dehydro-6-deoxy-D-glucose -> DTDP-4-dehydro-6-deoxy-L-mannose  (cytosol)

4. DTDP-4-dehydrorhamnose reductase (TDPDRR), EC 1.1.1.133
   DTDP-4-dehydro-6-deoxy-L-mannose + H+ + NADPH -> DTDP-L-rhamnose + NADP+  (cytosol)

5. UDPglucose 4-epimerase (UDG4EP)
   DTDPglucose <-> Dtdp-galactose  (cytosol)
   Genes: ABAYE1562